model (cdalldorf/coralme): Tyrosine, Tryptophan, and Phenylalanine Metabolism
Organism: an organism or community that the file does not name
19 reactions and 25 genes.
The model file names no subsystems; reactions are grouped by the subsystem or pathway that their identifiers have in BiGG, VMH, KEGG or MetaCyc, so a group may be only a fragment of its pathway.

1. 3-deoxy-D-arabino-heptulosonate 7-phosphate synthetase (DDPA), EC 2.5.1.54
   D-Erythrose 4-phosphate + H2O + Phosphoenolpyruvate -> 2-Dehydro-3-deoxy-D-arabino-heptonate 7-phosphate + Phosphate  (cytosol)
   Genes: G_PA14_25980 or G_PA14_41920 or G_PA14_27330 or G_PA14_39945 or G_PA14_39945

2. 3-dehydroquinate synthase (DHQS), EC 4.2.3.4
   2-Dehydro-3-deoxy-D-arabino-heptonate 7-phosphate -> 3-Dehydroquinate + Phosphate  (cytosol)
   Genes: G_PA14_66600

3. 3-dehydroquinate dehydratase, irreversible (DHQTi), EC 4.2.1.10
   3-Dehydroquinate -> 3-Dehydroshikimate + H2O  (cytosol)
   Genes: G_PA14_03030 or G_PA14_64090

4. Shikimate dehydrogenase (SHK3Dr), EC 1.1.1.25, 1.1.1.282
   3-Dehydroshikimate + H+ + NADPH <-> NADP+ + Shikimate  (cytosol)
   Genes: G_PA14_00290 or G_PA14_03020

5. Shikimate kinase (SHKK), EC 2.7.1.71
   ATP + Shikimate -> ADP + H+ + Shikimate 5-phosphate  (cytosol)
   Genes: G_PA14_66610

6. 3-phosphoshikimate 1-carboxyvinyltransferase (PSCVT), EC 2.5.1.19
   Phosphoenolpyruvate + Shikimate 5-phosphate <-> 5-O-(1-Carboxyvinyl)-3-phosphoshikimate + Phosphate  (cytosol)
   Genes: G_PA14_23310

7. Chorismate synthase (CHORS), EC 4.2.3.5
   5-O-(1-Carboxyvinyl)-3-phosphoshikimate -> Chorismate + Phosphate  (cytosol)
   Genes: G_PA14_42760

8. Anthranilate synthase (ANS), EC 4.1.3.27
   Chorismate + L-Glutamine -> Anthranilate + L-Glutamate + H+ + Pyruvate  (cytosol)
   Genes: (G_PA14_51360 and G_PA14_51350) or (G_PA14_07940 and G_PA14_08340)

9. Anthranilate phosphoribosyltransferase (ANPRT), EC 2.4.2.18
   Anthranilate + 5-Phospho-alpha-D-ribose 1-diphosphate -> Diphosphate + N-(5-Phospho-D-ribosyl)anthranilate  (cytosol)
   Genes: G_PA14_08350

10. Phosphoribosylanthranilate isomerase (irreversible) (PRAIi), EC 5.3.1.24
   N-(5-Phospho-D-ribosyl)anthranilate -> 1-(2-Carboxyphenylamino)-1-deoxy-D-ribulose 5-phosphate  (cytosol)
   Genes: G_PA14_23850

11. Indole-3-glycerol-phosphate synthase (IGPS), EC 4.1.1.48
   1-(2-Carboxyphenylamino)-1-deoxy-D-ribulose 5-phosphate + H+ -> C'-(3-Indolyl)-glycerol 3-phosphate + CO2 + H2O  (cytosol)
   Genes: G_PA14_08360

12. Tryptophan synthase (indoleglycerol phosphate) (TRPS1), EC 4.2.1.20
   C'-(3-Indolyl)-glycerol 3-phosphate + L-Serine -> Glyceraldehyde 3-phosphate + H2O + L-Tryptophan  (cytosol)
   Genes: G_PA14_00440 and G_PA14_00450

13. Tryptophan synthase (indoleglycerol phosphate) (TRPS3), EC 4.1.2.8, 4.2.1.20
   C'-(3-Indolyl)-glycerol 3-phosphate -> Glyceraldehyde 3-phosphate + Indole  (cytosol)
   Genes: G_PA14_00440 and G_PA14_00450

14. Tryptophan synthase (indole) (TRPS2), EC 4.2.1.122, 4.2.1.20
   Indole + L-Serine -> H2O + L-Tryptophan  (cytosol)
   Genes: G_PA14_00440 and G_PA14_00450

15. Phenylalanine transaminase (PHETA1), EC 2.6.1.1, 2.6.1.5, 2.6.1.57, 2.6.1.9
   2-Oxoglutarate + L-Phenylalanine <-> L-Glutamate + Phenylpyruvate  (cytosol)
   Genes: G_PA14_23500 or G_PA14_53010

16. Tyrosine transaminase (TYRTA), EC 2.6.1.1, 2.6.1.5, 2.6.1.57, 2.6.1.9
   2-Oxoglutarate + L-Tyrosine <-> 3-(4-Hydroxyphenyl)pyruvate + L-Glutamate  (cytosol)
   Genes: G_PA14_23500

17. Chorismate mutase (CHORM), EC 5.4.99.5, 4.2.1.51
   Chorismate -> Prephenate  (cytosol)
   Genes: G_PA14_23280

18. Prephenate dehydrogenase (PPND), EC 1.3.1.12, 2.5.1.19
   NAD+ + Prephenate -> 3-(4-Hydroxyphenyl)pyruvate + CO2 + NADH  (cytosol)
   Genes: G_PA14_23310

19. Prephenate dehydratase (PPNDH), EC 4.2.1.51, 4.2.1.91, 5.4.99.5
   H+ + Prephenate -> CO2 + H2O + Phenylpyruvate  (cytosol)
   Genes: G_PA14_19140 or G_PA14_23280